AGORA2 Escherichia coli DEC11C: Fatty acid biosynthesis
Organism: Escherichia coli DEC11C
3 reactions and 2 genes.

- 3-Hydroxy-OPC4-CoA + NAD+ ⇌ 3-Oxo-OPC4-CoA + H+ + NADH in the cytosol. 3-Hydroxy-OPC4-CoA :NAD+ Oxidoreductase, encoded by BD61_RS12715 or BD61_RS04325.
- 3-Hydroxy-OPC6-CoA + NAD+ ⇌ 3-Oxo-OPC6-CoA + H+ + NADH in the cytosol. 3-Hydroxy-OPC6-CoA:NAD+ Oxidoreductase, encoded by BD61_RS04325 or BD61_RS12715.
- 3-Hydroxy-OPC8-CoA + NAD+ ⇌ 3-Oxo-OPC8-CoA + H+ + NADH in the cytosol. 3-Hydroxy-OPC8-CoA:NAD+ Oxidoreductase, encoded by BD61_RS12715 or BD61_RS04325.

Genes: BD61_RS12715, BD61_RS04325